One subsystem of Pseudomonas_aeruginosa_T52373_SEED_model (liaochen1988/Source_code_for_Pseudomonas_Metabolomics_Paper), a genome-scale metabolic model of Pseudomonas aeruginosa: 23 reactions and 18 genes.
The model file names no subsystems; reactions are grouped by the subsystem or pathway that their identifiers have in BiGG, VMH, KEGG or MetaCyc, so a group may be only a fragment of its pathway.

1. Dodecanoyl acyl carrier protein malonyl CoA C acyltransferasedecarboxylating oxoacyl and enoyl reducing, EC 1.3.1.9, 2.3.1.86
   NADH + 2 H+ + (2E)-Dodecenoyl-[acp] => NAD + Dodecanoyl-ACP  (cytosol_0)
   Genes: fig|287.6632.peg.3352

2. dodecanoyl acyl carrier protein malonyl acyl carrier protein C acyltransferase decarboxylating, EC 2.3.1.179, 2.3.1.180, 2.3.1.41
   Dodecanoyl-ACP + Malonyl-acyl-carrierprotein- => CO2 + 3-oxotetradecanoyl-acp + ACP  (cytosol_0)
   Genes: (fig|287.6632.peg.1663 and (fig|287.6632.peg.3829 or fig|287.6632.peg.2044)) or fig|287.6632.peg.3562

3. Acyl carrier protein acetyltransferase
   CoA + H+ + hexadecanoyl-acp <=> Palmitoyl-CoA + ACP  (cytosol_0)
   Genes: fig|287.6632.peg.2040 or fig|287.6632.peg.226

4. Malonyl CoA acyl carrier protein S malonyltransferase, EC 2.3.1.39, 2.3.1.85, 2.3.1.86
   H+ + Malonyl-CoA + ACP <=> CoA + Malonyl-acyl-carrierprotein-  (cytosol_0)
   Genes: fig|287.6632.peg.2040 or fig|287.6632.peg.226

5. butyryl acyl carrier protein malonyl acyl carrier protein C acyltransferase decarboxylating, EC 2.3.1.179, 2.3.1.180, 2.3.1.41
   Butyryl-ACP + Malonyl-acyl-carrierprotein- => CO2 + 3-Oxohexanoyl-[acp] + ACP  (cytosol_0)
   Genes: (fig|287.6632.peg.1663 and (fig|287.6632.peg.2044 or fig|287.6632.peg.3829)) or fig|287.6632.peg.3562

6. fatty-acyl-ACP hydrolase, EC 3.1.2.-, 3.1.2.14
   H2O + Octanoyl-ACP <=> H+ + octanoate + ACP  (cytosol_0)
   Genes: fig|287.6632.peg.1373

7. acetyl-CoA:[acyl-carrier-protein] S-acetyltransferase, EC 2.3.1.179, 2.3.1.180, 2.3.1.38
   Acetyl-CoA + ACP <=> CoA + Acetyl-ACP  (cytosol_0)
   Genes: fig|287.6632.peg.1663 and (fig|287.6632.peg.2044 or fig|287.6632.peg.3829)

8. Acyl acyl carrier protein malonyl acyl carrier protein C acyltransferase decarboxylating, EC 2.3.1.179, 2.3.1.180, 2.3.1.41
   Malonyl-acyl-carrierprotein- + Acetyl-ACP => CO2 + Acetoacetyl-ACP + ACP  (cytosol_0)
   Genes: (fig|287.6632.peg.1663 and (fig|287.6632.peg.3829 or fig|287.6632.peg.2044)) or fig|287.6632.peg.3562

9. fatty-acyl-ACP hydrolase, EC 3.1.2.-, 3.1.2.14
   H2O + Decanoyl-ACP <=> H+ + Decanoate + ACP  (cytosol_0)
   Genes: fig|287.6632.peg.1373

10. hexanoyl acyl carrier protein malonyl acyl carrier protein C acyltransferase decarboxylating, EC 2.3.1.179, 2.3.1.180, 2.3.1.41
   H+ + Hexanoyl-ACP + Malonyl-acyl-carrierprotein- => CO2 + 3-oxooctanoyl-acp + ACP  (cytosol_0)
   Genes: (fig|287.6632.peg.1663 and (fig|287.6632.peg.3829 or fig|287.6632.peg.2044)) or fig|287.6632.peg.3562

11. Decanoyl acyl carrier protein malonyl acyl carrier protein C acyltransferase decarboxylating, EC 2.3.1.179, 2.3.1.180, 2.3.1.41
   Decanoyl-ACP + Malonyl-acyl-carrierprotein- => CO2 + 3-oxododecanoyl-acp + ACP  (cytosol_0)
   Genes: (fig|287.6632.peg.1663 and (fig|287.6632.peg.2044 or fig|287.6632.peg.3829)) or fig|287.6632.peg.3562

12. Tetradecanoyl acyl carrier protein malonyl acyl carrier protein C acyltransferase decarboxylating, EC 2.3.1.179, 2.3.1.180, 2.3.1.41
   Myristoyl-ACP + Malonyl-acyl-carrierprotein- => CO2 + 3-oxohexadecanoyl-acp + ACP  (cytosol_0)
   Genes: (fig|287.6632.peg.1663 and (fig|287.6632.peg.3829 or fig|287.6632.peg.2044)) or fig|287.6632.peg.3562

13. Octanoyl acyl carrier protein malonyl acyl carrier protein C acyltransferase decarboxylating, EC 2.3.1.179, 2.3.1.180, 2.3.1.41
   Octanoyl-ACP + Malonyl-acyl-carrierprotein- => CO2 + 3-oxodecanoyl-acp + ACP  (cytosol_0)
   Genes: (fig|287.6632.peg.1663 and (fig|287.6632.peg.2044 or fig|287.6632.peg.3829)) or fig|287.6632.peg.3562

14. Decanoyl acyl carrier protein malonyl CoA C acyltransferasedecarboxylating oxoacyl and enoyl reducing, EC 1.3.1.9, 2.3.1.86
   NADH + 2 H+ + (2E)-Decenoyl-[acp] => NAD + Decanoyl-ACP  (cytosol_0)
   Genes: fig|287.6632.peg.3352

15. Butyryl acyl carrier protein malonyl CoA C acyltransferasedecarboxylating oxoacyl and enoyl reducing, EC 1.3.1.9, 2.3.1.86
   NADH + 2 H+ + But-2-enoyl-[acyl-carrier protein] => NAD + Butyryl-ACP  (cytosol_0)
   Genes: fig|287.6632.peg.3352

16. rxn07579, EC 1.3.1.-, 1.3.1.9
   NADH + H+ + (2E)-Octadecenoyl-[acp] <=> NAD + Stearoyl-[acyl-carrier protein]  (cytosol_0)
   Genes: fig|287.6632.peg.3352

17. Octanoyl acyl carrier protein malonyl CoA C acyltransferasedecarboxylating oxoacyl and enoyl reducing, EC 1.3.1.9, 2.3.1.86
   NADH + H+ + (2E)-Octenoyl-[acp] => NAD + Octanoyl-ACP  (cytosol_0)
   Genes: fig|287.6632.peg.3352

18. Palmitate:CoA ligase (AMP-forming), EC 6.2.1.3
   ATP + CoA + Palmitate => PPi + AMP + H+ + Palmitoyl-CoA  (cytosol_0)
   Genes: (fig|287.6632.peg.1700 or fig|287.6632.peg.1701 or fig|287.6632.peg.2876 or fig|287.6632.peg.1131 or fig|287.6632.peg.3207 or fig|287.6632.peg.3554) or fig|287.6632.peg.2519

19. Acetyl-CoA:carbon-dioxide ligase (ADP-forming), EC 6.4.1.2
   ATP + Acetyl-CoA + H2CO3 <=> ADP + Phosphate + H+ + Malonyl-CoA  (cytosol_0)
   Genes: (fig|287.6632.peg.2963 or fig|287.6632.peg.527) or fig|287.6632.peg.526

20. Hexadecanoyl acyl carrier protein malonyl CoA C acyltransferasedecarboxylating oxoacyl and enoyl reducing, EC 1.3.1.9, 2.3.1.86
   NADH + H+ + (2E)-Hexadecenoyl-[acp] => NAD + hexadecanoyl-acp  (cytosol_0)
   Genes: fig|287.6632.peg.3352

21. Tetradecanoyl acyl carrier protein malonyl CoA C acyltransferasedecarboxylating oxoacyl and enoyl reducing, EC 1.3.1.9, 2.3.1.86
   NAD + Myristoyl-ACP <=> NADH + 2 H+ + (2E)-Tetradecenoyl-[acp]  (cytosol_0)
   Genes: fig|287.6632.peg.3352

22. (3R)-3-Hydroxypalmitoyl-[acyl-carrier-protein] hydro-lyase, EC 2.3.1.85, 2.3.1.86, 4.2.1.59
   H2O + (2E)-Tetradecenoyl-[acp] => HMA  (cytosol_0)
   Genes: unknown gene

23. Hexanoyl acyl carrier protein malonyl CoA C acyltransferasedecarboxylating oxoacyl and enoyl reducing, EC 1.3.1.9, 2.3.1.86
   NADH + H+ + (2E)-Hexenoyl-[acp] => NAD + Hexanoyl-ACP  (cytosol_0)
   Genes: fig|287.6632.peg.3352

Genes: fig|287.6632.peg.1663, fig|287.6632.peg.2044, fig|287.6632.peg.3829, fig|287.6632.peg.3562, fig|287.6632.peg.3352, fig|287.6632.peg.2040, fig|287.6632.peg.226, fig|287.6632.peg.1373, fig|287.6632.peg.1700, fig|287.6632.peg.1701, fig|287.6632.peg.2876, fig|287.6632.peg.1131, fig|287.6632.peg.3207, fig|287.6632.peg.3554, fig|287.6632.peg.2519, fig|287.6632.peg.2963, fig|287.6632.peg.527, fig|287.6632.peg.526

Subsystem: Fatty acid biosynthesis